Metabolic pathways - Cellulomonas fengjieae (part 4 of 6)
KEGG pathway cfen01100
Organism: Cellulomonas fengjieae (Prokaryotes > Bacteria > Actinomycetota > Cellulomonas)
Projected from a reference pathway through KEGG orthologs, so not all of it need apply to this organism.

[Further reactions]
Ultra-long-chain di-unsaturated trans-2-enoyl-[acyl-carrier protein] <=> Ultra-long-chain di-unsaturated acyl-[acyl-carrier protein]. Ultra-long-chain di-unsaturated acyl-[acyl-carrier protein] + NAD+ <=> Ultra-long-chain di-unsaturated trans-2-enoyl-[acyl-carrier protein] + NADH + H+ (R13273, EC 1.3.1.118). Catalysed by meromycolic acid enoyl-[acyl-carrier protein] reductase: fabI.
Catechol <=> 2-Hydroxymuconate semialdehyde. Catechol + Oxygen <=> 2-Hydroxymuconate semialdehyde (R00816, EC 1.13.11.2). Catalysed by catechol 2,3-dioxygenase: KG102_05345.
Acetaldehyde <=> Acetyl-CoA. Acetaldehyde + CoA + NAD+ <=> Acetyl-CoA + NADH + H+ (R00228, EC 1.2.1.10). Catalysed by acetaldehyde dehydrogenase / alcohol dehydrogenase: adhE (KG102_03860).
4-Methylcatechol <=> 2-Hydroxy-5-methyl-cis,cis-muconic semialdehyde. 4-Methylcatechol + Oxygen <=> 2-Hydroxy-5-methyl-cis,cis-muconic semialdehyde (R05295, EC 1.13.11.2). Catalysed by catechol 2,3-dioxygenase: KG102_05345.
OPC8-CoA <=> trans-2-Enoyl-OPC8-CoA. OPC8-CoA + FAD <=> trans-2-Enoyl-OPC8-CoA + FADH2 (R07888, EC 1.3.3.6). Catalysed by acyl-CoA oxidase: KG102_14770.
3-Oxo-OPC8-CoA <=> OPC6-CoA. OPC6-CoA + Acetyl-CoA <=> CoA + 3-Oxo-OPC8-CoA (R07891, EC 2.3.1.16). Catalysed by acetyl-CoA acyltransferase: KG102_10020.
OPC6-CoA <=> trans-2-Enoyl-OPC6-CoA. OPC6-CoA + FAD <=> trans-2-Enoyl-OPC6-CoA + FADH2 (R07892, EC 1.3.3.6). Catalysed by acyl-CoA oxidase: KG102_14770.
3-Oxo-OPC6-CoA <=> OPC4-CoA. OPC4-CoA + Acetyl-CoA <=> CoA + 3-Oxo-OPC6-CoA (R07895, EC 2.3.1.16). Catalysed by acetyl-CoA acyltransferase: KG102_10020.
OPC4-CoA <=> trans-2-Enoyl-OPC4-CoA. OPC4-CoA + FAD <=> trans-2-Enoyl-OPC4-CoA + FADH2 (R07896, EC 1.3.3.6). Catalysed by acyl-CoA oxidase: KG102_14770.
3-Oxo-OPC4-CoA <=> (+)-7-Isojasmonic acid CoA. (+)-7-Isojasmonic acid CoA + Acetyl-CoA <=> CoA + 3-Oxo-OPC4-CoA (R07899, EC 2.3.1.16). Catalysed by acetyl-CoA acyltransferase: KG102_10020.
Phosphoenolpyruvate <=> Oxaloacetate. Orthophosphate + Oxaloacetate <=> H2O + Phosphoenolpyruvate + CO2 (R00345, EC 4.1.1.31). Catalysed by phosphoenolpyruvate carboxylase: KG102_11395.
2-Oxoglutarate <=> L-Glutamate. L-Glutamate + NADP+ + H2O <=> 2-Oxoglutarate + Ammonia + NADPH + H+ (R00248, EC 1.4.1.13, 1.4.1.3, 1.4.1.4). Catalysed by glutamate dehydrogenase (NAD(P)+): KG102_12170; glutamate dehydrogenase (NADP+): gdhA (KG102_07935); glutamate synthase (NADPH) large chain: gltB (KG102_07920); glutamate synthase (NADPH) small chain: KG102_07925.
D-Erythrose 4-phosphate + Glycerone phosphate <=> Sedoheptulose 1,7-bisphosphate. Sedoheptulose 1,7-bisphosphate <=> Glycerone phosphate + D-Erythrose 4-phosphate (R01829, EC 4.1.2.13). Catalysed by fructose-bisphosphate aldolase, class II: KG102_00795, fbaA.
5'-Methylthioadenosine <=> 5-Methylthio-D-ribose. 5'-Methylthioadenosine + H2O <=> Adenine + 5-Methylthio-D-ribose (R01401, EC 3.2.2.9). Catalysed by adenosylhomocysteine nucleosidase: mtnN.
5'-Methylthioadenosine <=> S-Methyl-5-thio-D-ribose 1-phosphate. 5'-Methylthioadenosine + Orthophosphate <=> Adenine + S-Methyl-5-thio-D-ribose 1-phosphate (R01402, EC 2.4.2.28). Catalysed by purine-nucleoside/S-methyl-5'-thioadenosine phosphorylase / adenosine deaminase: pgeF.
Dolichyl phosphate D-mannose + [Protein]-L-serine <=> (Man)1 (Ser/Thr)1. Dolichyl phosphate D-mannose + [Protein]-L-serine <=> Dolichyl phosphate + G13027 (R07620, EC 2.4.1.109). Catalysed by dolichyl-phosphate-mannose-protein mannosyltransferase: KG102_02905.
5-Aminopentanoate <=> 5-Oxopentanoate. 5-Aminopentanoate + 2-Oxoglutarate <=> 5-Oxopentanoate + L-Glutamate (R02274, EC 2.6.1.48). Catalysed by 4-aminobutyrate aminotransferase / (S)-3-amino-2-methylpropionate transaminase / 5-aminovalerate transaminase: gabT.
5-Oxopentanoate <=> Glutarate. 5-Oxopentanoate + NAD+ + H2O <=> Glutarate + NADH + H+ (R02401, EC 1.2.1.20). Catalysed by succinate-semialdehyde dehydrogenase / glutarate-semialdehyde dehydrogenase: KG102_06760, KG102_13095.
Glutaryl-CoA <=> Crotonoyl-CoA. Glutaryl-CoA + Electron-transferring flavoprotein <=> Crotonoyl-CoA + Reduced electron-transferring flavoprotein + CO2 (R02488, EC 1.3.8.6). Catalysed by glutaryl-CoA dehydrogenase: KG102_12990.
L-2-Aminoadipate <=> 2-Oxoadipate. L-2-Aminoadipate + 2-Oxoglutarate <=> 2-Oxoadipate + L-Glutamate (R01939, EC 2.6.1.39). Catalysed by 2-aminoadipate transaminase: KG102_18615.
D-Glycerate <=> 2-Phospho-D-glycerate. D-Glycerate + ATP <=> 2-Phospho-D-glycerate + ADP (R08572, EC 2.7.1.165). Catalysed by glycerate 2-kinase: KG102_10390.
2-Phosphoglycolate <=> Glycolate. 2-Phosphoglycolate + H2O <=> Glycolate + Orthophosphate (R01334, EC 3.1.3.18). Catalysed by phosphoglycolate phosphatase: KG102_06320.
Glyoxylate + L-Glutamate <=> 2-Oxoglutarate + Glycine. Glycine + 2-Oxoglutarate <=> Glyoxylate + L-Glutamate (R00372, EC 2.6.1.-). Catalysed by 2-aminoadipate transaminase: KG102_18615.
Glyoxylate <=> Glycine. L-Alanine + Glyoxylate <=> Pyruvate + Glycine (R00369, EC 2.6.1.-). Catalysed by 2-aminoadipate transaminase: KG102_18615.
Malonyl-[acp] methyl ester <=> 3-Ketoglutaryl-[acp] methyl ester. Malonyl-[acp] methyl ester + Malonyl-[acyl-carrier protein] <=> 3-Ketoglutaryl-[acp] methyl ester + CO2 + Acyl-carrier protein (R10115, EC 2.3.1.179). Catalysed by 3-oxoacyl-[acyl-carrier-protein] synthase II: fabF.
3-Ketoglutaryl-[acp] methyl ester <=> 3-Hydroxyglutaryl-[acp] methyl ester. 3-Ketoglutaryl-[acp] methyl ester + NADPH + H+ <=> 3-Hydroxyglutaryl-[acp] methyl ester + NADP+ (R10116, EC 1.1.1.100). Catalysed by 3-oxoacyl-[acyl-carrier protein] reductase: fabG, KG102_14785, KG102_16745.
Glutaryl-[acp] methyl ester <=> 3-Ketopimeloyl-[acp] methyl ester. Glutaryl-[acp] methyl ester + Malonyl-[acyl-carrier protein] <=> 3-Ketopimeloyl-[acp] methyl ester + CO2 + Acyl-carrier protein (R10119, EC 2.3.1.179). Catalysed by 3-oxoacyl-[acyl-carrier-protein] synthase II: fabF.
3-Ketopimeloyl-[acp] methyl ester <=> 3-Hydroxypimeloyl-[acp] methyl ester. 3-Ketopimeloyl-[acp] methyl ester + NADPH + H+ <=> 3-Hydroxypimeloyl-[acp] methyl ester + NADP+ (R10120, EC 1.1.1.100). Catalysed by 3-oxoacyl-[acyl-carrier protein] reductase: fabG, KG102_14785, KG102_16745.
Thiamin monophosphate <=> Thiamin diphosphate. ATP + Thiamin monophosphate <=> ADP + Thiamin diphosphate (R00617, EC 2.7.4.16). Catalysed by thiamine-monophosphate kinase: KG102_11625.
2-Methoxy-6-all-trans-polyprenyl-1,4-benzoquinol <=> 5-Methoxy-2-methyl-3-(all-trans-polyprenyl)benzene-1,4-diol. S-Adenosyl-L-methionine + 2-Methoxy-6-all-trans-polyprenyl-1,4-benzoquinol <=> S-Adenosyl-L-homocysteine + 5-Methoxy-2-methyl-3-(all-trans-polyprenyl)benzene-1,4-diol (R09737, EC 2.1.1.201). Catalysed by demethylmenaquinone methyltransferase / 2-methoxy-6-polyprenyl-1,4-benzoquinol methylase: KG102_13765.
UDP-glucose <=> UDP-glucuronate. UDP-glucose + H2O + 2 NAD+ <=> UDP-glucuronate + 2 NADH + 2 H+ (R00286, EC 1.1.1.22). Catalysed by UDPglucose 6-dehydrogenase: KG102_00900, KG102_02490, KG102_08035.
D-Xylulose <=> D-Xylulose 5-phosphate. ATP + D-Xylulose <=> ADP + D-Xylulose 5-phosphate (R01639, EC 2.7.1.17). Catalysed by xylulokinase: xylB (KG102_01820).
trans-Cinnamate <=> cis-3-(3-Carboxyethenyl)-3,5-cyclohexadiene-1,2-diol. trans-Cinnamate + Oxygen + NADH + H+ <=> cis-3-(3-Carboxyethenyl)-3,5-cyclohexadiene-1,2-diol + NAD+ (R06783, EC 1.14.12.19). Catalysed by 3-phenylpropionate/trans-cinnamate dioxygenase ferredoxin reductase component: KG102_09895, KG102_12860; 3-phenylpropionate/trans-cinnamate dioxygenase ferredoxin component: KG102_07480.
3-Oxoadipyl-CoA <=> Succinyl-CoA. Succinyl-CoA + Acetyl-CoA <=> CoA + 3-Oxoadipyl-CoA (R00829, EC 2.3.1.16). Catalysed by acetyl-CoA acyltransferase: KG102_10020.
Oxaloacetate <=> L-Aspartate. L-Aspartate + 2-Oxoglutarate <=> Oxaloacetate + L-Glutamate (R00355, EC 2.6.1.1). Catalysed by aspartate aminotransferase: KG102_13540.
Pyruvate <=> L-Alanine. L-Alanine + 2-Oxoglutarate <=> Pyruvate + L-Glutamate (R00258, EC 2.6.1.2). Catalysed by alanine-synthesizing transaminase: KG102_02095.
(6Z,9Z,12Z,15Z,18Z,21Z)-Tetracosahexaenoyl-CoA => (2E,6Z,9Z,12Z,15Z,18Z,21Z)-Tetracosaheptaenoyl-CoA. (6Z,9Z,12Z,15Z,18Z,21Z)-Tetracosahexaenoyl-CoA + Oxygen <=> (2E,6Z,9Z,12Z,15Z,18Z,21Z)-Tetracosaheptaenoyl-CoA + Hydrogen peroxide (R07934, EC 1.3.3.6). Catalysed by acyl-CoA oxidase: KG102_14770.
(6Z,9Z,12Z,15Z,18Z)-Tetracosapentaenoyl-CoA => (2E,6Z,9Z,12Z,15Z,18Z)-Tetracosahexaenoyl-CoA. (6Z,9Z,12Z,15Z,18Z)-Tetracosapentaenoyl-CoA + Oxygen <=> (2E,6Z,9Z,12Z,15Z,18Z)-Tetracosahexaenoyl-CoA + Hydrogen peroxide (R07950, EC 1.3.3.6). Catalysed by acyl-CoA oxidase: KG102_14770.
Anthraniloyl-CoA <=> 2-Methylquinolin-4-ol. Anthraniloyl-CoA + 2 Malonyl-CoA <=> 2-Methylquinolin-4-ol + 3 CO2 + 3 CoA (R12049, EC 2.3.1.-). Catalysed by acyl carrier protein: KG102_10905.
Indoleglycerol phosphate <=> Indole. Indoleglycerol phosphate <=> Indole + D-Glyceraldehyde 3-phosphate (R02340, EC 4.2.1.20). Catalysed by tryptophan synthase alpha chain: KG102_07910; tryptophan synthase beta chain: trpB.
Acetate <=> Acetyl-CoA. ATP + Acetate + CoA <=> AMP + Diphosphate + Acetyl-CoA (R00235, EC 6.2.1.1). Catalysed by acetyl-CoA synthetase: acs (KG102_05950), acs (KG102_14180).
2-Oxo-3-hydroxy-4-phosphobutanoate <=> O-Phospho-4-hydroxy-L-threonine. O-Phospho-4-hydroxy-L-threonine + 2-Oxoglutarate <=> 2-Oxo-3-hydroxy-4-phosphobutanoate + L-Glutamate (R05085, EC 2.6.1.52). Catalysed by phosphoserine aminotransferase: KG102_02525.
Pyridoxine phosphate <=> Pyridoxal phosphate. Pyridoxine phosphate + Oxygen <=> Hydrogen peroxide + Pyridoxal phosphate (R00278, EC 1.4.3.5). Catalysed by pyridoxamine 5'-phosphate oxidase: pdxH (KG102_17970).
Thiamin monophosphate <=> Thiamine. Thiamin monophosphate + H2O <=> Thiamine + Orthophosphate (R02135, EC 3.1.3.1, 3.1.3.100). Catalysed by alkaline phosphatase: phoA; ribosome biogenesis GTPase / thiamine phosphate phosphatase: rsgA (KG102_04670), rsgA (KG102_14755).
2-trans,6-trans-Farnesal <=> Farnesoic acid. 2-trans,6-trans-Farnesal + NAD+ + H2O <=> Farnesoic acid + NADH + H+ (R08146, EC 1.2.1.3). Catalysed by aldehyde dehydrogenase (NAD+): KG102_03725.
L-Threonine <=> 2-Oxobutanoate. L-Threonine <=> 2-Oxobutanoate + Ammonia (R00996, EC 4.3.1.19). Catalysed by threonine dehydratase: KG102_03280.
(Gal)1 (GlcNAc)2 (S)1 <=> (Gal)1 (GlcNAc)1 (S)1. G13074 + H2O <=> G01391 + N-Acetyl-D-glucosamine (R07809, EC 3.2.1.52). Catalysed by hexosaminidase: KG102_02900.
(Gal)1 (GlcNAc)2 (S)2 <=> (Gal)1 (GlcNAc)1 (S)1. G13073 + H2O <=> G01391 + N-Acetyl-D-glucosamine 6-sulfate (R07810, EC 3.2.1.52). Catalysed by hexosaminidase: KG102_02900.
Very-long-chain acyl-CoA <=> Very-long-chain alpha-carboxyacyl-CoA. ATP + Very-long-chain acyl-CoA + HCO3- <=> ADP + Orthophosphate + Very-long-chain alpha-carboxyacyl-CoA (R13256, EC 6.4.1.-). Catalysed by acetyl-CoA/propionyl-CoA/long-chain acyl-CoA carboxylase, biotin carboxylase, biotin carboxyl carrier protein: KG102_03775; propionyl-CoA/long-chain acyl-CoA carboxylase carboxyl transferase subunit: KG102_03810.
(2R)-O-Phospho-3-sulfolactate <=> (2R)-3-Sulfolactate. (2R)-O-Phospho-3-sulfolactate + H2O <=> (2R)-3-Sulfolactate + Orthophosphate (R05789, EC 3.1.3.71). Catalysed by 2-phosphosulfolactate phosphatase: KG102_17935.
(2R)-3-Sulfolactate <=> 3-Sulfopyruvate. (2R)-3-Sulfolactate + NAD+ <=> 3-Sulfopyruvate + NADH + H+ (R07136, EC 1.1.1.37). Catalysed by malate dehydrogenase: KG102_12840.
L-Arginine <=> L-Ornithine + Urea. L-Arginine + H2O <=> L-Ornithine + Urea (R00551, EC 3.5.3.1). Catalysed by arginase: KG102_03225.
D-glycero-beta-D-manno-Heptose 7-phosphate <=> D-glycero-beta-D-manno-Heptose 1,7-bisphosphate. ATP + D-glycero-beta-D-manno-Heptose 7-phosphate <=> ADP + D-glycero-beta-D-manno-Heptose 1,7-bisphosphate (R05646, EC 2.7.1.167). Catalysed by D-beta-D-heptose 7-phosphate kinase / D-beta-D-heptose 1-phosphate adenosyltransferase: KG102_08180.
D-glycero-beta-D-manno-Heptose 1-phosphate <=> ADP-D-glycero-beta-D-manno-heptose. ATP + D-glycero-beta-D-manno-Heptose 1-phosphate <=> Diphosphate + ADP-D-glycero-beta-D-manno-heptose (R05644, EC 2.7.7.70). Catalysed by D-beta-D-heptose 7-phosphate kinase / D-beta-D-heptose 1-phosphate adenosyltransferase: KG102_08180.
Propanoyl-CoA <=> Propenoyl-CoA. Propanoyl-CoA + Oxygen <=> Propenoyl-CoA + Hydrogen peroxide (R12356, EC 1.3.3.6). Catalysed by acyl-CoA oxidase: KG102_14770.
3-Oxopropanoate <=> Acetyl-CoA. 3-Oxopropanoate + CoA + NAD+ <=> Acetyl-CoA + CO2 + NADH + H+ (R00705, EC 1.2.1.18, 1.2.1.27). Catalysed by malonate-semialdehyde dehydrogenase (acetylating) / methylmalonate-semialdehyde dehydrogenase: KG102_00290.
3-Oxopropanoate <=> Acetyl-CoA. 3-Oxopropanoate + CoA + NADP+ <=> Acetyl-CoA + CO2 + NADPH + H+ (R00706, EC 1.2.1.18). Catalysed by malonate-semialdehyde dehydrogenase (acetylating) / methylmalonate-semialdehyde dehydrogenase: KG102_00290.
O-Phospho-L-homoserine <=> L-Threonine. O-Phospho-L-homoserine + H2O <=> L-Threonine + Orthophosphate (R01466, EC 4.2.3.1). Catalysed by threonine synthase: KG102_03925.
2-Hydroxy-5-carboxymethylmuconate semialdehyde <=> 5-Carboxymethyl-2-hydroxymuconate. 2-Hydroxy-5-carboxymethylmuconate semialdehyde + NAD+ + H2O <=> 5-Carboxymethyl-2-hydroxymuconate + NADH + H+ (R04418, EC 1.2.1.60). Catalysed by 5-carboxymethyl-2-hydroxymuconic-semialdehyde dehydrogenase: hpaE (KG102_08650).
L-Ribulose 5-phosphate <=> D-Xylulose 5-phosphate (R05850, EC 5.1.3.4). Catalysed by L-ribulose-5-phosphate 4-epimerase: KG102_14000.
D-Galacturonate <=> D-Tagaturonate (R01983, EC 5.3.1.12). Catalysed by glucuronate isomerase: uxaC.
L-Serine <=> Pyruvate. L-Serine <=> Pyruvate + Ammonia (R00220, EC 4.3.1.19). Catalysed by threonine dehydratase: KG102_03280.
3-Aminopropanal <=> beta-Alanine. 3-Aminopropanal + NAD+ + H2O <=> beta-Alanine + NADH + H+ (R00904, EC 1.2.1.3). Catalysed by aldehyde dehydrogenase (NAD+): KG102_03725.
L-Glutamate + L-Cysteine <=> gamma-L-Glutamyl-L-cysteine. ATP + L-Glutamate + L-Cysteine <=> ADP + Orthophosphate + gamma-L-Glutamyl-L-cysteine (R00894, EC 6.3.2.2). Catalysed by glutamate---cysteine ligase / carboxylate-amine ligase: KG102_09890, KG102_13150.
Decaprenol phosphate + UDP-N-acetyl-D-glucosamine <=> GlcNAc-pyrophosphoryldecaprenol. UDP-N-acetyl-D-glucosamine + Decaprenol phosphate <=> UMP + GlcNAc-pyrophosphoryldecaprenol (R12075, EC 2.7.8.35). Catalysed by UDP-GlcNAc:undecaprenyl-phosphate/decaprenyl-phosphate GlcNAc-1-phosphate transferase: KG102_03960.
GlcNAc-pyrophosphoryldecaprenol + dTDP-L-rhamnose <=> Rhamnosyl-N-acetyl-glucosaminyl-decaprenyl diphosphate. dTDP-L-rhamnose + GlcNAc-pyrophosphoryldecaprenol <=> dTDP + Rhamnosyl-N-acetyl-glucosaminyl-decaprenyl diphosphate (R12077, EC 2.4.1.289). Catalysed by N-acetylglucosaminyl-diphospho-decaprenol L-rhamnosyltransferase: KG102_11845.
GDP-mannose <=> GDP-4-dehydro-6-deoxy-D-mannose. GDP-mannose <=> GDP-4-dehydro-6-deoxy-D-mannose + H2O (R00888, EC 4.2.1.47). Catalysed by GDPmannose 4,6-dehydratase: KG102_11970, KG102_11975.
1D-myo-Inositol 3-phosphate <=> myo-Inositol. 1D-myo-Inositol 3-phosphate + H2O <=> myo-Inositol + Orthophosphate (R01187, EC 3.1.3.25). Catalysed by myo-inositol-1(or 4)-monophosphatase: KG102_10155.
N4-Acetylaminobutanal <=> 4-Acetamidobutanoate. N4-Acetylaminobutanal + NAD+ + H2O <=> 4-Acetamidobutanoate + NADH + H+ (R05050, EC 1.2.1.3). Catalysed by aldehyde dehydrogenase (NAD+): KG102_03725.
UDP-alpha-D-galactose <=> UDP-glucose. UDP-glucose <=> UDP-alpha-D-galactose (R00291, EC 5.1.3.2). Catalysed by UDP-glucose 4-epimerase: galE (KG102_14670).
1-Acyl-sn-glycerol 3-phosphate <=> Phosphatidate. Phosphatidate + CoA <=> 1-Acyl-sn-glycerol 3-phosphate + Acyl-CoA (R02241, EC 2.3.1.51). Catalysed by 1-acyl-sn-glycerol-3-phosphate acyltransferase: KG102_08585, KG102_10270.
2,5-Dioxopentanoate <=> 2-Oxoglutarate. 2,5-Dioxopentanoate + NADP+ + H2O <=> 2-Oxoglutarate + NADPH + H+ (R00264, EC 1.2.1.3). Catalysed by aldehyde dehydrogenase (NAD+): KG102_03725.
Phosphatidate <=> CDP-diacylglycerol. CTP + Phosphatidate <=> Diphosphate + CDP-diacylglycerol (R01799, EC 2.7.7.41). Catalysed by phosphatidate cytidylyltransferase: KG102_06535.
L-Arogenate <=> L-Phenylalanine. L-Arogenate <=> L-Phenylalanine + H2O + CO2 (R00691, EC 4.2.1.51). Catalysed by prephenate dehydratase: pheA.
Betaine aldehyde <=> Betaine. Betaine aldehyde + NAD+ + H2O <=> Betaine + NADH + 2 H+ (R02565, EC 1.2.1.8). Catalysed by betaine-aldehyde dehydrogenase: KG102_06570.
Betaine aldehyde <=> Betaine. Betaine aldehyde + NADP+ + H2O <=> Betaine + NADPH + 2 H+ (R02566, EC 1.2.1.8). Catalysed by betaine-aldehyde dehydrogenase: KG102_06570.
Hexadecanoic acid <=> Palmitoyl-CoA. ATP + Hexadecanoic acid + CoA <=> AMP + Palmitoyl-CoA + Diphosphate (R01280, EC 6.2.1.3). Catalysed by long-chain-fatty-acid---CoA ligase: KG102_06165, KG102_08455, KG102_10285, KG102_12970.
Ubiquinone + NADH + H+ => Ubiquinol + NAD+. Ubiquinone + NADH + H+ + 4 H+ <=> Ubiquinol + NAD+ + 4 H+ (R11945, EC 7.1.1.2). Catalysed by NADH-quinone oxidoreductase subunit A: KG102_13755; NADH-quinone oxidoreductase subunit B: KG102_13750; NADH-quinone oxidoreductase subunit C: KG102_13745; NADH-quinone oxidoreductase subunit D: KG102_13740; NADH-quinone oxidoreductase subunit E: nuoE (KG102_13735); NADH-quinone oxidoreductase subunit F: nuoF (KG102_13730); NADH-quinone oxidoreductase subunit G: KG102_13725; NADH-quinone oxidoreductase subunit H: nuoH (KG102_13720); NADH-quinone oxidoreductase subunit I: nuoI (KG102_13715); NADH-quinone oxidoreductase subunit J: KG102_13710; NADH-quinone oxidoreductase subunit K: nuoK (KG102_13705); NADH-quinone oxidoreductase subunit L: nuoL (KG102_13700); NADH-quinone oxidoreductase subunit M: KG102_13695; NADH-quinone oxidoreductase subunit N: nuoN (KG102_13690).
D-Ribose 5-phosphate <=> 5-Phospho-alpha-D-ribose 1-diphosphate. ATP + D-Ribose 5-phosphate <=> AMP + 5-Phospho-alpha-D-ribose 1-diphosphate (R01049, EC 2.7.6.1). Catalysed by ribose-phosphate pyrophosphokinase: KG102_03010.
D-Ribose 5-phosphate + D-Glyceraldehyde 3-phosphate + L-Glutamine <=> Pyridoxal phosphate. D-Ribose 5-phosphate + D-Glyceraldehyde 3-phosphate + L-Glutamine <=> Pyridoxal phosphate + L-Glutamate + 3 H2O + Orthophosphate (R10089, EC 4.3.3.6). Catalysed by pyridoxal 5'-phosphate synthase pdxS subunit: pdxS (KG102_09590); pyridoxal 5'-phosphate synthase pdxT subunit: pdxT (KG102_09580).
2-Oxoadipate <=> Glutaryl-CoA. 2-Oxoadipate + CoA + NAD+ <=> Glutaryl-CoA + CO2 + NADH + H+ (R01933, EC 1.2.1.-). Catalysed by dihydrolipoyl dehydrogenase: lpdA.
Cadaverine <=> N-Hydroxycadaverine. Cadaverine + FADH2 + Oxygen <=> N-Hydroxycadaverine + FAD + H2O (R13598, EC 1.14.13.-). Catalysed by putrescine/cadaverine/1,3-diaminopropane N-hydroxylase: KG102_16990.
Malonyl-[acyl-carrier protein] + Hexadecanoyl-[acp] <=> 3-Oxostearoyl-[acp]. Hexadecanoyl-[acp] + Malonyl-[acyl-carrier protein] <=> 3-Oxostearoyl-[acp] + Acyl-carrier protein + CO2 (R07762, EC 2.3.1.179). Catalysed by 3-oxoacyl-[acyl-carrier-protein] synthase II: fabF.
3-Oxostearoyl-[acp] <=> (3R)-3-Hydroxyoctadecanoyl-[acyl-carrier protein]. 3-Oxostearoyl-[acp] + NADPH + H+ <=> (3R)-3-Hydroxyoctadecanoyl-[acyl-carrier protein] + NADP+ (R07763, EC 1.1.1.100). Catalysed by 3-oxoacyl-[acyl-carrier protein] reductase: fabG, KG102_14785, KG102_16745.
Octanoic acid <=> [Lipoyl-carrier protein E2]-N6-octanoyl-L-lysine. ATP + Octanoic acid + Lipoyl-carrier protein E2 <=> [Lipoyl-carrier protein E2]-N6-octanoyl-L-lysine + AMP + Diphosphate (R12429, EC 6.3.1.20). Catalysed by lipoate---protein ligase: KG102_04540.
Retinol <=> Retinal. Retinol + NAD+ <=> Retinal + NADH + H+ (R02124, EC 1.1.1.1). Catalysed by alcohol dehydrogenase: KG102_14865.
CoA <=> Acyl-carrier protein. CoA + Apo-[acyl-carrier protein] <=> Adenosine 3',5'-bisphosphate + Acyl-carrier protein (R01625, EC 2.7.8.7). Catalysed by holo-[acyl-carrier protein] synthase: KG102_13215.
Acetoacetyl-CoA <=> Acetoacetate. Succinyl-CoA + Acetoacetate <=> Succinate + Acetoacetyl-CoA (R00410, EC 2.8.3.5). Catalysed by 3-oxoacid CoA-transferase subunit A: KG102_05130; 3-oxoacid CoA-transferase subunit B: KG102_05125.
3-Oxopropanoate <=> beta-Alanine. beta-Alanine + 2-Oxoglutarate <=> 3-Oxopropanoate + L-Glutamate (R00908, EC 2.6.1.19, 2.6.1.55). Catalysed by 4-aminobutyrate aminotransferase / (S)-3-amino-2-methylpropionate transaminase / 5-aminovalerate transaminase: gabT; taurine---2-oxoglutarate transaminase: KG102_06290.
Propanoyl-CoA <=> Propanoyl phosphate. Propanoyl-CoA + Orthophosphate <=> Propanoyl phosphate + CoA (R00921, EC 2.3.1.8). Catalysed by phosphate acetyltransferase: pta.
Propanoyl-CoA <=> 2-Methylacetoacetyl-CoA. Propanoyl-CoA + Acetyl-CoA <=> CoA + 2-Methylacetoacetyl-CoA (R00927, EC 2.3.1.16). Catalysed by acetyl-CoA acyltransferase: KG102_10020.
Propanoyl-CoA <=> Enzyme N6-(S-propyldihydrolipoyl)lysine. Propanoyl-CoA + Enzyme N6-(dihydrolipoyl)lysine <=> CoA + Enzyme N6-(S-propyldihydrolipoyl)lysine (R10998, EC 2.3.1.168). Catalysed by 2-oxoisovalerate dehydrogenase E2 component (dihydrolipoyl transacylase): KG102_05145, KG102_17280.
L-Glutamate <=> L-Glutamine. L-Glutamine + H2O <=> L-Glutamate + Ammonia (R00256, EC 3.5.1.2, 6.3.5.5). Catalysed by carbamoyl-phosphate synthase large subunit: carB; carbamoyl-phosphate synthase small subunit: carA; phosphoribosylformylglycinamidine synthase subunit PurQ / glutaminase: purQ.
L-Glutamate <=> D-Glutamate (R00260, EC 5.1.1.3). Catalysed by glutamate racemase: KG102_05690.
2-Oxoglutarate <=> L-Glutamate. 2 L-Glutamate + NADP+ <=> L-Glutamine + 2-Oxoglutarate + NADPH + H+ (R00114, EC 1.4.1.13). Catalysed by glutamate synthase (NADPH) large chain: gltB; glutamate synthase (NADPH) small chain: KG102_07925.
L-Glutamate <=> (S)-1-Pyrroline-5-carboxylate. (S)-1-Pyrroline-5-carboxylate + NAD+ + 2 H2O <=> L-Glutamate + NADH + H+ (R00707, EC 1.2.1.88). Catalysed by RHH-type transcriptional regulator, proline utilization regulon repressor / proline dehydrogenase / delta 1-pyrroline-5-carboxylate dehydrogenase: KG102_12160.
2-Oxoglutarate <=> L-Glutamate. L-Glutamate + NAD+ + H2O <=> 2-Oxoglutarate + Ammonia + NADH + H+ (R00243, EC 1.4.1.3). Catalysed by glutamate dehydrogenase (NAD(P)+): KG102_12170.
(4R)-4-Hydroxy-2-oxoglutarate <=> L-erythro-4-Hydroxyglutamate. L-erythro-4-Hydroxyglutamate + 2-Oxoglutarate <=> (4R)-4-Hydroxy-2-oxoglutarate + L-Glutamate (R05052, EC 2.6.1.1). Catalysed by aspartate aminotransferase: KG102_13540.
L-erythro-4-Hydroxyglutamate <=> L-1-Pyrroline-3-hydroxy-5-carboxylate. L-1-Pyrroline-3-hydroxy-5-carboxylate + NAD+ + 2 H2O <=> L-erythro-4-Hydroxyglutamate + NADH + H+ (R04444, EC 1.2.1.88). Catalysed by RHH-type transcriptional regulator, proline utilization regulon repressor / proline dehydrogenase / delta 1-pyrroline-5-carboxylate dehydrogenase: KG102_12160.
L-erythro-4-Hydroxyglutamate <=> L-1-Pyrroline-3-hydroxy-5-carboxylate. L-1-Pyrroline-3-hydroxy-5-carboxylate + NADP+ + 2 H2O <=> L-erythro-4-Hydroxyglutamate + NADPH + H+ (R04445, EC 1.2.1.88). Catalysed by RHH-type transcriptional regulator, proline utilization regulon repressor / proline dehydrogenase / delta 1-pyrroline-5-carboxylate dehydrogenase: KG102_12160.
L-erythro-4-Hydroxyglutamate <=> L-4-Hydroxyglutamate semialdehyde. L-erythro-4-Hydroxyglutamate + NADH + H+ <=> L-4-Hydroxyglutamate semialdehyde + NAD+ + H2O (R05051, EC 1.2.1.88). Catalysed by RHH-type transcriptional regulator, proline utilization regulon repressor / proline dehydrogenase / delta 1-pyrroline-5-carboxylate dehydrogenase: KG102_12160.
Glycine <=> L-Threonine. L-Threonine <=> Glycine + Acetaldehyde (R00751, EC 4.1.2.48). Catalysed by threonine aldolase: KG102_08935.
Pyruvate <=> (S)-Lactate. (S)-Lactate + 2 Ferricytochrome c <=> Pyruvate + 2 Ferrocytochrome c + 2 H+ (R00196, EC 1.1.2.3). Catalysed by L-lactate dehydrogenase (cytochrome): KG102_15315.
Acetate <=> Acetyl adenylate. ATP + Acetate <=> Diphosphate + Acetyl adenylate (R00316, EC 6.2.1.1). Catalysed by acetyl-CoA synthetase: acs.
Acetyl adenylate <=> Acetyl-CoA. Acetyl adenylate + CoA <=> AMP + Acetyl-CoA (R00236, EC 6.2.1.1). Catalysed by acetyl-CoA synthetase: acs.
Acetaldehyde <=> Acetate. Acetaldehyde + NAD+ + H2O <=> Acetate + NADH + H+ (R00710, EC 1.2.1.3). Catalysed by aldehyde dehydrogenase (NAD+): KG102_03725.
Pyruvate <=> Acetyl-CoA. Pyruvate + CoA + NAD+ <=> Acetyl-CoA + CO2 + NADH + H+ (R00209, EC 1.2.1.104). Catalysed by pyruvate dehydrogenase E1 component: aceE (KG102_10880); dihydrolipoyl dehydrogenase: lpdA; pyruvate dehydrogenase E2 component (dihydrolipoyllysine-residue acetyltransferase): sucB (KG102_10475).
Pyruvate <=> Acetyl-CoA. Acetyl-CoA + Formate <=> CoA + Pyruvate (R00212, EC 2.3.1.54). Catalysed by formate C-acetyltransferase: pflB (KG102_00755), pflB (KG102_10035).
Pyruvate <=> (R)-Lactate. (R)-Lactate + Acceptor <=> Pyruvate + Reduced acceptor (R00297, EC 1.1.99.6). Catalysed by D-lactate dehydrogenase: KG102_12455.
Pyruvate <=> (S)-Lactate. (S)-Lactate + NAD+ <=> Pyruvate + NADH + H+ (R00703, EC 1.1.1.27). Catalysed by L-lactate dehydrogenase: KG102_06950.
Pyruvate <=> L-Cysteine. L-Cysteine + H2O <=> Hydrogen sulfide + Pyruvate + Ammonia (R00782, EC 4.4.1.13). Catalysed by cysteine-S-conjugate beta-lyase: KG102_00405.
L-Cystine <=> Thiocysteine. L-Cystine + H2O <=> Pyruvate + Ammonia + Thiocysteine (R02408, EC 4.4.1.13). Catalysed by cysteine-S-conjugate beta-lyase: KG102_00405.
L-Cysteate <=> 3-Sulfopyruvate. L-Cysteate + 2-Oxoglutarate <=> 3-Sulfopyruvate + L-Glutamate (R02433, EC 2.6.1.1). Catalysed by aspartate aminotransferase: KG102_13540.
D-Alanine <=> D-Alanyl-D-alanine. ATP + 2 D-Alanine <=> ADP + Orthophosphate + D-Alanyl-D-alanine (R01150, EC 6.3.2.4). Catalysed by D-alanine-D-alanine ligase: KG102_11640, KG102_18620.
Pyruvate <=> Mercaptopyruvate. Mercaptopyruvate + Thioredoxin <=> Hydrogen sulfide + Pyruvate + Thioredoxin disulfide (R03105, EC 2.8.1.2). Catalysed by thiosulfate/3-mercaptopyruvate sulfurtransferase: KG102_13175.
Pyruvate <=> Acetate. Pyruvate + Ubiquinone + H2O <=> Acetate + Ubiquinol + CO2 (R03145, EC 1.2.5.1). Catalysed by pyruvate dehydrogenase (quinone): KG102_00870.
3-Sulfinylpyruvate <=> 3-Sulfino-L-alanine. 3-Sulfino-L-alanine + 2-Oxoglutarate <=> 3-Sulfinylpyruvate + L-Glutamate (R02619, EC 2.6.1.1). Catalysed by aspartate aminotransferase: KG102_13540.
L-Cysteine + [Enzyme]-cysteine <=> [Enzyme]-S-sulfanylcysteine. [Enzyme]-cysteine + L-Cysteine <=> [Enzyme]-S-sulfanylcysteine + L-Alanine (R07460, EC 2.8.1.7). Catalysed by cysteine desulfurase: KG102_04185, KG102_10375.
3-Sulfino-L-alanine <=> Hypotaurine. 3-Sulfino-L-alanine <=> Hypotaurine + CO2 (R02466, EC 4.1.1.15). Catalysed by glutamate decarboxylase: KG102_06120.
Taurine <=> L-Cysteate. L-Cysteate <=> Taurine + CO2 (R01682, EC 4.1.1.15). Catalysed by glutamate decarboxylase: KG102_06120.
Taurine <=> Sulfoacetaldehyde. Taurine + 2-Oxoglutarate <=> Sulfoacetaldehyde + L-Glutamate (R01684, EC 2.6.1.55). Catalysed by taurine---2-oxoglutarate transaminase: KG102_06290.
Mercaptopyruvate <=> L-Cysteine. L-Cysteine + 2-Oxoglutarate <=> Mercaptopyruvate + Glutamate (R00896, EC 2.6.1.1). Catalysed by aspartate aminotransferase: KG102_13540.
Phosphoenolpyruvate <=> Pyruvate. Nucleoside triphosphate + Pyruvate <=> NDP + Phosphoenolpyruvate (R02320, EC 2.7.1.40). Catalysed by pyruvate kinase: pyk.
Phosphoenolpyruvate <=> Enolpyruvoyl-2-diphospho-5'-guanosine. Phosphoenolpyruvate + GTP <=> Enolpyruvoyl-2-diphospho-5'-guanosine + Diphosphate (R12646, EC 2.7.7.105). Catalysed by 2-phospho-L-lactate/phosphoenolpyruvate guanylyltransferase: cofC.
Enolpyruvoyl-2-diphospho-5'-guanosine <=> Dehydro coenzyme F420-0. Enolpyruvoyl-2-diphospho-5'-guanosine + 7,8-Didemethyl-8-hydroxy-5-deazariboflavin <=> GMP + Dehydro coenzyme F420-0 (R12648, EC 2.7.8.28). Catalysed by LPPG:FO 2-phospho-L-lactate transferase: KG102_06220.
Oxaloacetate <=> L-Aspartate. L-Aspartate + H2O + Oxygen <=> Oxaloacetate + Ammonia + Hydrogen peroxide (R00357, EC 1.4.3.16). Catalysed by L-aspartate oxidase: KG102_01780.
2-Oxoglutarate <=> Succinyl-CoA. 2-Oxoglutarate + CoA + NAD+ <=> Succinyl-CoA + CO2 + NADH + H+ (R08549, EC 1.2.1.105). Catalysed by dihydrolipoyl dehydrogenase: lpdA; multifunctional 2-oxoglutarate metabolism enzyme: KG102_04720.
D-Glutamate <=> D-Glutamine. D-Glutamine + H2O <=> D-Glutamate + Ammonia (R01579, EC 3.5.1.2). Catalysed by phosphoribosylformylglycinamidine synthase subunit PurQ / glutaminase: purQ.
Succinate semialdehyde <=> 2,4-Dihydroxyhept-2-enedioate. Succinate semialdehyde + Pyruvate <=> 2,4-Dihydroxyhept-2-enedioate (R01647, EC 4.1.2.52). Catalysed by 4-hydroxy-2-oxoheptanedioate aldolase: KG102_08635.
2-Hydroxy-6-oxoocta-2,4,7-trienoate <=> 3-Vinylcatechol. 3-Vinylcatechol + Oxygen <=> 2-Hydroxy-6-oxoocta-2,4,7-trienoate (R05404, EC 1.13.11.2). Catalysed by catechol 2,3-dioxygenase: KG102_05345.
2-Methylpropanoyl-CoA <=> 2-Methylprop-2-enoyl-CoA. 2-Methylpropanoyl-CoA + Acceptor <=> 2-Methylprop-2-enoyl-CoA + Reduced acceptor (R02661, EC 1.3.8.5, 1.3.8.7). Catalysed by acyl-CoA dehydrogenase: KG102_12975; short-chain 2-methylacyl-CoA dehydrogenase: KG102_05185.
(S)-Methylmalonate semialdehyde <=> Propanoyl-CoA. (S)-Methylmalonate semialdehyde + CoA + NAD+ <=> Propanoyl-CoA + CO2 + NADH + H+ (R00935, EC 1.2.1.27). Catalysed by malonate-semialdehyde dehydrogenase (acetylating) / methylmalonate-semialdehyde dehydrogenase: KG102_00290.
(S)-Methylmalonate semialdehyde <=> Methylmalonate. (S)-Methylmalonate semialdehyde + NAD+ + H2O <=> Methylmalonate + NADH + H+ (R03869, EC 1.2.1.3). Catalysed by aldehyde dehydrogenase (NAD+): KG102_03725.
(S)-Methylmalonate semialdehyde <=> L-3-Aminoisobutanoate. L-3-Aminoisobutanoate + 2-Oxoglutarate <=> (S)-Methylmalonate semialdehyde + L-Glutamate (R04188, EC 2.6.1.22). Catalysed by 4-aminobutyrate aminotransferase / (S)-3-amino-2-methylpropionate transaminase / 5-aminovalerate transaminase: gabT.
2-Methylpropanoyl-CoA <=> [Dihydrolipoyllysine-residue (2-methylpropanoyl)transferase] S-(2-methylpropanoyl)dihydrolipoyllysine. 2-Methylpropanoyl-CoA + Enzyme N6-(dihydrolipoyl)lysine <=> CoA + [Dihydrolipoyllysine-residue (2-methylpropanoyl)transferase] S-(2-methylpropanoyl)dihydrolipoyllysine (R02662, EC 2.3.1.168). Catalysed by 2-oxoisovalerate dehydrogenase E2 component (dihydrolipoyl transacylase): KG102_05145, KG102_17280.
L-Phenylalanine <=> L-Tyrosine. Tetrahydrobiopterin + L-Phenylalanine + Oxygen <=> Dihydrobiopterin + L-Tyrosine + H2O (R01795, EC 1.14.16.1). Catalysed by phenylalanine-4-hydroxylase: KG102_08675.
Mandelonitrile <=> Prunasin. Prunasin + H2O <=> Mandelonitrile + D-Glucose (R02558, EC 3.2.1.21). Catalysed by beta-glucosidase: KG102_01275, KG102_12515, KG102_17820; beta-glucosidase: KG102_04030.
Prunasin <=> Amygdalin. Prunasin + D-Glucose <=> Amygdalin + H2O (R02985, EC 3.2.1.21). Catalysed by beta-glucosidase: KG102_01275, KG102_12515, KG102_17820; beta-glucosidase: KG102_04030.
Quercetin <=> Isoquercitrin. Isoquercitrin + H2O <=> Quercetin + beta-D-Glucose (R13065, EC 3.2.1.21). Catalysed by beta-glucosidase: KG102_01275, KG102_12515, KG102_17820; beta-glucosidase: KG102_04030.
Itaconate <=> Itaconyl-CoA. ATP + Itaconate + CoA <=> ADP + Orthophosphate + Itaconyl-CoA (R02404, EC 6.2.1.5). Catalysed by succinyl-CoA synthetase alpha subunit: sucD; succinyl-CoA synthetase beta subunit: sucC.
